# Cardiolipin Biosynthesis CL(a-13:0/i-20:0/i-19:0/i-16:0)[rac] (SMP0477492)

Organism: Homo sapiens
Category: Metabolite Pathway / Metabolic

## Description
Cardiolipin (CL) is an important component of the inner mitochondrial membrane where it constitutes about 20% of the total lipid composition. It is essential for the optimal function of numerous enzymes that are involved in mitochondrial energy metabolism (Wikipedia). Cardiolipin biosynthesis occurs mainly in the mitochondria, but there also exists an alternative synthesis route for CDP-diacylglycerol that takes place in the endoplasmic reticulum. This second route may supplement this pathway. All membrane-localized enzymes are coloured dark green in the image. First, dihydroxyacetone phosphate (or glycerone phosphate) from glycolysis is used by the cytosolic enzyme glycerol-3-phosphate dehydrogenase [NAD(+)] to synthesize sn-glycerol 3-phosphate. Second, the mitochondrial outer membrane enzyme glycerol-3-phosphate acyltransferase esterifies an acyl-group to the sn-1 position of sn-glycerol 3-phosphate to form 1-acyl-sn-glycerol 3-phosphate (lysophosphatidic acid or LPA). Third, the enzyme 1-acyl-sn-glycerol-3-phosphate acyltransferase converts LPA into phosphatidic acid (PA or 1,2-diacyl-sn-glycerol 3-phosphate) by esterifying an acyl-group to the sn-2 position of the glycerol backbone. PA is then transferred to the inner mitochondrial membrane to continue cardiolipin synthesis. Fourth, magnesium-dependent phosphatidate cytidylyltransferase catalyzes the conversion of PA into CDP-diacylglycerol. Fifth, CDP-diacylglycerol--glycerol-3-phosphate 3-phosphatidyltransferase synthesizes phosphatidylglycerophosphate (PGP). Sixth, phosphatidylglycerophosphatase and protein-tyrosine phosphatase dephosphorylates PGP to form phosphatidylglycerol (PG). Last, cardiolipin synthase catalyzes the synthesis of cardiolipin by transferring a phosphatidyl group from a second CDP-diacylglycerol to PG. It requires a divalent metal cation cofactor.

## Reactions among these elements
1. Dihydroxyacetone phosphate + NADH => Glycerol 3-phosphate + NAD; catalysed by Glycerol-3-phosphate dehydrogenase [NAD(+)], cytoplasmic (GPD1)
2. Anteisotridecanoyl-CoA + Glycerol 3-phosphate => Coenzyme A + LysoPA(a-13:0/0:0); catalysed by Glycerol-3-phosphate acyltransferase (GPAM)
3. LysoPA(a-13:0/0:0) + Isoeicosanoyl-CoA => PA(a-13:0/i-20:0) + Coenzyme A; catalysed by 1-Acyl-sn-glycerol-3-phosphate acyltransferase epsilon (AGPAT5)
4. Cytidine triphosphate + PA(a-13:0/i-20:0) => Pyrophosphate + CDP-DG(a-13:0/i-20:0); catalysed by Phosphatidate cytidylyltransferase 2 (CDS2)
5. CDP-DG(a-13:0/i-20:0) + Glycerol 3-phosphate => PGP(a-13:0/i-20:0) + Cytidine monophosphate; catalysed by CDP-diacylglycerol--glycerol-3-phosphate 3-phosphatidyltransferase, mitochondrial (PGS1)

## Proteins
Glycerol-3-phosphate dehydrogenase [NAD(+)], cytoplasmic (GPD1, P21695); 1-Acyl-sn-glycerol-3-phosphate acyltransferase epsilon (AGPAT5, Q9NUQ2); Phosphatidate cytidylyltransferase 2 (CDS2, O95674); CDP-diacylglycerol--glycerol-3-phosphate 3-phosphatidyltransferase, mitochondrial (PGS1, Q32NB8); Phosphatidylglycerophosphatase and protein-tyrosine phosphatase 1 (PTPMT1, Q8WUK0); Cardiolipin synthase (CRLS1, Q9UJA2); Glycerol-3-phosphate acyltransferase

## Genes in the diagram
GPAM

## Metabolites
Anteisotridecanoyl-CoA; CDP-DG(a-13:0/i-20:0); CDP-DG(i-19:0/i-16:0); Coenzyme A; Cytidine monophosphate; Cytidine triphosphate; Dihydroxyacetone phosphate; Glycerol 3-phosphate; Hydrogen Ion; Isoeicosanoyl-CoA; LysoPA(a-13:0/0:0); NAD; NADH; PA(a-13:0/i-20:0); PG(16:0/16:0); PGP(a-13:0/i-20:0); Phosphate; Pyrophosphate; Water

## References
PMID 16678169, PMID 21173190, PMID 22409430, PMID 16460752, PMID 24549054, PMID 7772607, PMID 14702039, PMID 17974005